Glycine and Serine Metabolism in an organism or community that the file does not name
Subsystem of SRR9206035.asm1 (Gibbons-Lab/2021_microbiome_course_data), a genome-scale metabolic model of an organism or community that the file does not name. It holds 14 reactions and 15 genes.
The model file names no subsystems; reactions are grouped by the subsystem or pathway that their identifiers have in BiGG, VMH, KEGG or MetaCyc, so a group may be only a fragment of its pathway.

1. 4-hydroxy-L-threonine aldolase (4HTHRA)
   4-Hydroxy-L-threonine <-> Glycolaldehyde + Glycine  (cytosol)

2. Glycine hydroxymethyltransferase, reversible (GHMT2r), EC 2.1.2.1
   L-Serine + 5,6,7,8-Tetrahydrofolate <-> Glycine + H2O + 5,10-Methylenetetrahydrofolate  (cytosol)
   Genes: k141_45_58

3. Glycine C-acetyltransferase (GLYAT), EC 2.3.1.29, 2.3.1.37
   Acetyl-CoA + Glycine <-> L-2-Amino-3-oxobutanoate + CoA  (cytosol)
   Genes: k141_32_70

4. (S)-alpha-hydroxyglutarate dehydrogenase (AHGDx), EC 1.1.1.272, 1.1.1.399
   (S)-2-Hydroxyglutarate + NAD+ <-> 2-Oxoglutarate + H+ + NADH  (cytosol)
   Genes: k141_22_182

5. D-serine dehydrogenase (DSERDHr)
   NADP+ + D-Serine <-> 2-Aminomalonate semialdehyde + H+ + NADPH  (cytosol)
   Genes: k141_32_403

6. L-serine dehydrogenase (LSERDHr), EC 1.1.1.276
   NADP+ + L-Serine <-> 2-Aminomalonate semialdehyde + H+ + NADPH  (cytosol)
   Genes: k141_32_403

7. Homoserine dehydrogenase  NADH   irreversible (HSDxi), EC 1.1.1.3
   L-Aspartate 4-semialdehyde + H+ + NADH -> L-Homoserine + NAD+  (cytosol)
   Genes: k141_62_127

8. Phosphoglycerate dehydrogenase (PGCD), EC 1.1.1.95
   3-Phospho-D-glycerate + NAD+ -> 3-Phosphohydroxypyruvate + H+ + NADH  (cytosol)
   Genes: k141_21_55 or k141_22_182 or k141_62_116 or k141_62_158

9. Phosphoserine transaminase (PSERT), EC 2.6.1.52
   3-Phosphohydroxypyruvate + L-Glutamate -> 2-Oxoglutarate + O-Phospho-L-serine  (cytosol)
   Genes: k141_62_159

10. Phosphoserine phosphatase (L-serine) (PSP_L), EC 3.1.3.3
   H2O + O-Phospho-L-serine -> Phosphate + L-Serine  (cytosol)
   Genes: k141_62_217

11. L-serine deaminase (SERD_L), EC 4.3.1.15, 4.3.1.17, 4.3.1.19
   L-Serine -> Ammonium + Pyruvate  (cytosol)
   Genes: k141_22_159 or k141_25_288

12. Phospho-L-serine phosphatase (periplasmic) (PSP_Lpp), EC 3.1.3.3
   H2O + O-Phospho-L-serine -> Phosphate + L-Serine  (periplasm)
   Genes: k141_63_63

13. D-serine deaminase (SERD_D), EC 4.3.1.18
   D-Serine -> Ammonium + Pyruvate  (cytosol)
   Genes: k141_22_159

14. L-threonine dehydrogenase (THRD), EC 1.1.1.103
   NAD+ + L-Threonine -> L-2-Amino-3-oxobutanoate + H+ + NADH  (cytosol)
   Genes: k141_25_99 or k141_32_213